_temp (cnapy-org/metabolic-pathway-maps): Cell Envelope Biosynthesis
Organism: Escherichia coli str. K-12 substr. MG1655
134 reactions and 53 genes.

reaction | equation | compartment | EC | gene rule | PMID
GALUi: UTP-glucose-1-phosphate uridylyltransferase (irreversible) | UTP + D-Glucose 1-phosphate => Diphosphate + UDPglucose | cytosol | 2.7.7.64, 2.7.7.9 | galU [b1236] | -
UDPGD: UDPglucose 6-dehydrogenase | UDPglucose + 2 NAD+ => UDP-D-glucuronate + 2 NADH | cytosol | 1.1.1.22 | ugd [b2028] | -
GF6PTA: Glutamine-fructose-6-phosphate transaminase | D-Fructose 6-phosphate + L-Glutamine => L-Glutamate + D-Glucosamine 6-phosphate | cytosol | 2.6.1.16 | glmS [b3729] | -
PGAMT: Phosphoglucosamine mutase | D-Glucosamine 1-phosphate <=> D-Glucosamine 6-phosphate | cytosol | 5.4.2.10 | glmM [b3176] | -
TDPAGTA: DTDP-4-amino-4,6-dideoxy-D-glucose transaminase | L-Glutamate + DTDP-4-dehydro-6-deoxy-D-glucose => 2-Oxoglutarate + DTDP-4-amino-4,6-dideoxy-D-galactose | cytosol | 2.6.1.59 | wecE [b3791] | -
TDPADGAT: DTDP-4-amino-4,6-dideoxy-D-glucose acetyltransferase | Acetyl-CoA + DTDP-4-amino-4,6-dideoxy-D-galactose => DTDP-4-acetamido-4,6-dideoxy-D-galactose + CoA | cytosol | 2.3.1.210 | rffC [b3790] | -
AADDGT: DTDP-N-4-acetamido-4,6-dideoxy-D-galactose transferase | DTDP-4-acetamido-4,6-dideoxy-D-galactose + Undecaprenyl-diphospho-N-acetylglucosamine-N-acetylmannosaminuronate => DTDP + Undecaprenyl-diphospho N-acetylglucosamine-N-acetylmannosaminuronate-N-acetamido-4,6-dideoxy-D-galactose | cytosol | 2.4.1.325 | wecF [b4481] | -
GLUR: Glutamate racemase | D-Glutamate <=> L-Glutamate | cytosol | 5.1.1.3 | murI [b3967] | -
UDCPDP: Undecaprenyl-diphosphatase | Undecaprenyl diphosphate => Phosphate + Undecaprenyl phosphate | cytosol | - | pgpB [b1278] or ybjG [b0841] or bacA [b3057] | -
ACGAMT: UDP-N-acetylglucosamine:undecaprenylphosphate N-acetylglucosamine -1-phosphate transferase | Undecaprenyl phosphate + UDP-N-acetyl-D-glucosamine => UMP + Undecaprenyl diphospho N-acetyl-glucosamine | cytosol | - | wecA [b3784] | -
ACMAMUT: UDP-N-acetyl-D-mannosaminuronic acid transferase | Undecaprenyl diphospho N-acetyl-glucosamine + UDP-N-acetyl-D-mannosaminouronate => UDP + Undecaprenyl-diphospho-N-acetylglucosamine-N-acetylmannosaminuronate | cytosol | 2.4.1.180 | rffM [b3794] | -
PAPPT3: Phospho-N-acetylmuramoyl-pentapeptide-transferase (meso-2,6-diaminopimelate) | Undecaprenyl phosphate + UDP-N-acetylmuramoyl-L-alanyl-D-glutamyl-meso-2,6-diaminopimeloyl-D-alanyl-D-alanine => UMP + Undecaprenyl-diphospho-N-acetylmuramoyl-L-alanyl-D-glutamyl-meso-2,6-diaminopimeloyl-D-alanyl-D-alanine | cytosol | 2.7.8.13 | mraY [b0087] | -
UAGPT3: UDP-N-acetylglucosamine-N-acetylmuramyl-(pentapeptide)pyrophosphoryl-undecaprenol N-acetylglucosamine transferase | UDP-N-acetyl-D-glucosamine + Undecaprenyl-diphospho-N-acetylmuramoyl-L-alanyl-D-glutamyl-meso-2,6-diaminopimeloyl-D-alanyl-D-alanine => UDP + Undecaprenyl-diphospho-N-acetylmuramoyl-(N-acetylglucosamine)-L-ala-D-glu-meso-2,6-diaminopimeloyl-D-ala-D-ala | cytosol | 2.4.1.227 | murG [b0090] | -
UDPGALM: UDPgalactopyranose mutase | UDPgalactose => UDP-D-galacto-1,4-furanose | cytosol | 5.4.99.9 | glf [b2036] | -
FACOAL120t2pp: Fatty-acid-CoA ligase (dodecanoate transport via vectoral Co-A coupling) | H+ [periplasm] + Dodecanoate (n-C12:0) [periplasm] + ATP [cytosol] + CoA [cytosol] => Dodecanoyl-CoA (n-C12:0CoA) [cytosol] + Diphosphate [cytosol] + AMP [cytosol] | several | - | fadK [b1701] or fadD [b1805] | -
FACOAE120: Fatty-acid-CoA thioesterase (dodecanoate) | Dodecanoyl-CoA (n-C12:0CoA) => CoA + Dodecanoate (n-C12:0) | cytosol | 3.1.2.2 | tesB [b0452] | -
AACPS7: Acyl-[acyl-carrier-protein] synthetase (n-C12:0) | Acyl carrier protein + ATP + Dodecanoate (n-C12:0) => Diphosphate + Dodecanoyl-ACP (n-C12:0ACP) + AMP | cytosol | 6.2.1. | aas [b2836] and acpP [b1094] | -
FA120ACPHi: Fatty-acyl-ACP hydrolase | Dodecanoyl-ACP (n-C12:0ACP) => Acyl carrier protein + Dodecanoate (n-C12:0) | cytosol | 3.1.2.21 | acpH [b0404] | -
AACPS9: Acyl-[acyl-carrier-protein] synthetase (n-C8:0) | Acyl carrier protein + Octanoate (n-C8:0) + ATP => Diphosphate + Octanoyl-ACP (n-C8:0ACP) + AMP | cytosol | 6.2.1. | aas [b2836] and acpP [b1094] | -
3OAS100: 3-oxoacyl-[acyl-carrier-protein] synthase (n-C10:0) | Octanoyl-ACP (n-C8:0ACP) + Malonyl-[acyl-carrier protein] => Acyl carrier protein + CO2 + 3-Oxodecanoyl-[acyl-carrier protein] | cytosol | 2.3.1.86 | fabB [b2323] or fabF [b1095] | -
3OAR100: 3-oxoacyl-[acyl-carrier-protein] reductase (n-C10:0) | 3-Oxodecanoyl-[acyl-carrier protein] + NADPH <=> (R)-3-Hydroxydecanoyl-[acyl-carrier protein] + NADP+ | cytosol | 1.1.1.100, 2.3.1.-, 2.3.1.85 | fabG [b1093] | -
3HAD100: 3-hydroxyacyl-[acyl-carrier-protein] dehydratase (n-C10:0) | (R)-3-Hydroxydecanoyl-[acyl-carrier protein] => Trans-Dec-2-enoyl-[acyl-carrier protein] | cytosol | 2.3.1.-, 2.3.1.85, 2.3.1.86 | fabA [b0954] or fabZ [b0180] | -
EAR100y: Enoyl-[acyl-carrier-protein] reductase (NADPH) (n-C10:0) | NADPH + Trans-Dec-2-enoyl-[acyl-carrier protein] => Decanoyl-ACP (n-C10:0ACP) + NADP+ | cytosol | 2.3.1.86 | fabI [b1288] | -
FA100ACPHi: Fatty-acyl-ACP hydrolase | Decanoyl-ACP (n-C10:0ACP) => Decanoate (n-C10:0) + Acyl carrier protein | cytosol | 3.1.2.21 | acpH [b0404] | -
AACPS8: Acyl-[acyl-carrier-protein] synthetase (n-C10:0) | Acyl carrier protein + ATP + Decanoate (n-C10:0) => Diphosphate + Decanoyl-ACP (n-C10:0ACP) + AMP | cytosol | 6.2.1.20 | aas [b2836] and acpP [b1094] | -
3OAS120: 3-oxoacyl-[acyl-carrier-protein] synthase (n-C12:0) | Malonyl-[acyl-carrier protein] + Decanoyl-ACP (n-C10:0ACP) => CO2 + Acyl carrier protein + 3-Oxododecanoyl-[acyl-carrier protein] | cytosol | 2.3.1.86 | fabF [b1095] or fabB [b2323] | -
3OAR120: 3-oxoacyl-[acyl-carrier-protein] reductase (n-C12:0) | 3-Oxododecanoyl-[acyl-carrier protein] + NADPH <=> (R)-3-Hydroxydodecanoyl-[acyl-carrier protein] + NADP+ | cytosol | 1.1.1.100, 2.3.1.-, 2.3.1.85 | fabG [b1093] | -
3HAD120: 3-hydroxyacyl-[acyl-carrier-protein] dehydratase (n-C12:0) | (R)-3-Hydroxydodecanoyl-[acyl-carrier protein] => Trans-Dodec-2-enoyl-[acyl-carrier protein] | cytosol | 2.3.1.-, 2.3.1.85, 2.3.1.86 | fabZ [b0180] or fabA [b0954] | -
EAR120y: Enoyl-[acyl-carrier-protein] reductase (NADPH) (n-C12:0) | Trans-Dodec-2-enoyl-[acyl-carrier protein] + NADPH => Dodecanoyl-ACP (n-C12:0ACP) + NADP+ | cytosol | 2.3.1.86 | fabI [b1288] | -
3OAS140: 3-oxoacyl-[acyl-carrier-protein] synthase (n-C14:0) | Malonyl-[acyl-carrier protein] + Dodecanoyl-ACP (n-C12:0ACP) => 3-Oxotetradecanoyl-[acyl-carrier protein] + Acyl carrier protein + CO2 | cytosol | 2.3.1.86 | fabB [b2323] or fabF [b1095] | -
3OAR140: 3-oxoacyl-[acyl-carrier-protein] reductase (n-C14:0) | 3-Oxotetradecanoyl-[acyl-carrier protein] + NADPH <=> NADP+ + (R)-3-Hydroxytetradecanoyl-[acyl-carrier protein] | cytosol | 1.1.1.100, 2.3.1.-, 2.3.1.85 | fabG [b1093] | -
3HAD140: 3-hydroxyacyl-[acyl-carrier-protein] dehydratase (n-C14:0) | (R)-3-Hydroxytetradecanoyl-[acyl-carrier protein] => Trans-Tetradec-2-enoyl-[acyl-carrier protein] | cytosol | 2.3.1.-, 2.3.1.85, 2.3.1.86 | fabA [b0954] or fabZ [b0180] | -
EAR140y: Enoyl-[acyl-carrier-protein] reductase (NADPH) (n-C14:0) | NADPH + Trans-Tetradec-2-enoyl-[acyl-carrier protein] => Myristoyl-ACP (n-C14:0ACP) + NADP+ | cytosol | 2.3.1.86 | fabI [b1288] | -
3OAS160: 3-oxoacyl-[acyl-carrier-protein] synthase (n-C16:0) | Malonyl-[acyl-carrier protein] + Myristoyl-ACP (n-C14:0ACP) => CO2 + Acyl carrier protein + 3-Oxohexadecanoyl-[acyl-carrier protein] | cytosol | 2.3.1.86 | fabB [b2323] or fabF [b1095] | -
3OAR160: 3-oxoacyl-[acyl-carrier-protein] reductase (n-C16:0) | 3-Oxohexadecanoyl-[acyl-carrier protein] + NADPH <=> R-3-hydroxypalmitoyl-[acyl-carrier protein] + NADP+ | cytosol | 1.1.1.100, 2.3.1.-, 2.3.1.85 | fabG [b1093] | -
3HAD160: 3-hydroxyacyl-[acyl-carrier-protein] dehydratase (n-C16:0) | R-3-hydroxypalmitoyl-[acyl-carrier protein] => Trans-Hexadec-2-enoyl-[acyl-carrier protein] | cytosol | 2.3.1.-, 2.3.1.85, 2.3.1.86 | fabA [b0954] or fabZ [b0180] | -
EAR160y: Enoyl-[acyl-carrier-protein] reductase (NADPH) (n-C16:0) | NADPH + Trans-Hexadec-2-enoyl-[acyl-carrier protein] => Palmitoyl-ACP (n-C16:0ACP) + NADP+ | cytosol | 1.3.1.10 | fabI [b1288] | -
FA160ACPHi: Fatty-acyl-ACP hydrolase | Palmitoyl-ACP (n-C16:0ACP) => Acyl carrier protein + Hexadecanoate (n-C16:0) | cytosol | 3.1.2.14 | acpH [b0404] | -
AACPS5: Acyl-[acyl-carrier-protein] synthetase (n-C18:1) | Acyl carrier protein + Octadecenoate (n-C18:1) + ATP => Cis-octadec-11-enoyl-[acyl-carrier protein] (n-C18:1) + Diphosphate + AMP | cytosol | - | aas [b2836] and acpP [b1094] | -
AACPS4: Acyl-[acyl-carrier-protein] synthetase (n-C16:1) | Acyl carrier protein + Hexadecenoate (n-C16:1) + ATP => Diphosphate + Cis-hexadec-9-enoyl-[acyl-carrier protein] (n-C16:1) + AMP | cytosol | - | aas [b2836] and acpP [b1094] | -
FA161ACPHi: Fatty-acyl-ACP hydrolase | Cis-hexadec-9-enoyl-[acyl-carrier protein] (n-C16:1) => Acyl carrier protein + Hexadecenoate (n-C16:1) | cytosol | 3.1.2.14 | acpH [b0404] | -
AACPS3: Acyl-[acyl-carrier-protein] synthetase (n-C16:0) | Acyl carrier protein + Hexadecanoate (n-C16:0) + ATP => Diphosphate + Palmitoyl-ACP (n-C16:0ACP) + AMP | cytosol | 6.2.1.20 | aas [b2836] and acpP [b1094] | -
3OAS180: 3-oxoacyl-[acyl-carrier-protein] synthase (n-C18:0) | Malonyl-[acyl-carrier protein] + Palmitoyl-ACP (n-C16:0ACP) => Acyl carrier protein + CO2 + 3-Oxooctadecanoyl-[acyl-carrier protein] | cytosol | 2.3.1.41 | fabF [b1095] or fabB [b2323] | -
3OAR180: 3-oxoacyl-[acyl-carrier-protein] reductase (n-C18:0) | NADPH + 3-Oxooctadecanoyl-[acyl-carrier protein] <=> NADP+ + (R)-3-Hydroxyoctadecanoyl-[acyl-carrier protein] | cytosol | 1.1.1.100 | fabG [b1093] | -
3HAD180: 3-hydroxyacyl-[acyl-carrier-protein] dehydratase (n-C18:0) | (R)-3-Hydroxyoctadecanoyl-[acyl-carrier protein] => Trans-octadec-2-enoyl-[acyl-carrier protein] | cytosol | 2.3.1.-, 4.2.1.-, 4.2.1.61 | fabA [b0954] or fabZ [b0180] | -
EAR180y: Enoyl-[acyl-carrier-protein] reductase (NADPH) (n-C18:0) | NADPH + Trans-octadec-2-enoyl-[acyl-carrier protein] => Octadecanoyl-ACP (n-C18:0ACP) + NADP+ | cytosol | 1.3.1.10 | fabI [b1288] | -
EAR180x: Enoyl-[acyl-carrier-protein] reductase (NADH) (n-C18:0) | NADH + Trans-octadec-2-enoyl-[acyl-carrier protein] => NAD+ + Octadecanoyl-ACP (n-C18:0ACP) | cytosol | 1.3.1.9 | fabI [b1288] | -
AACPS2: Acyl-[acyl-carrier-protein] synthetase (n-C14:1) | Acyl carrier protein + Tetradecenoate (n-C14:1) + ATP => Diphosphate + Cis-tetradec-7-enoyl-[acyl-carrier protein] (n-C14:1) + AMP | cytosol | 6.2.1.20 | aas [b2836] and acpP [b1094] | -
FA141ACPHi: Fatty-acyl-ACP hydrolase | Cis-tetradec-7-enoyl-[acyl-carrier protein] (n-C14:1) => Acyl carrier protein + Tetradecenoate (n-C14:1) | cytosol | 3.1.2.14 | acpH [b0404] | -
AACPS1: Acyl-[acyl-carrier-protein] synthetase (n-C14:0) | Acyl carrier protein + Tetradecanoate (n-C14:0) + ATP => Diphosphate + Myristoyl-ACP (n-C14:0ACP) + AMP | cytosol | 6.2.1.20 | aas [b2836] and acpP [b1094] | -
FA140ACPHi: Fatty-acyl-ACP hydrolase | Myristoyl-ACP (n-C14:0ACP) => Acyl carrier protein + Tetradecanoate (n-C14:0) | cytosol | 3.1.2.14 | acpH [b0404] | -
AACPS6: Acyl-[acyl-carrier-protein] synthetase (n-C18:0) | Acyl carrier protein + Octadecanoate (n-C18:0) + ATP => Diphosphate + Octadecanoyl-ACP (n-C18:0ACP) + AMP | cytosol | 6.2.1.20 | aas [b2836] and acpP [b1094] | -
3OAS161: 3-oxoacyl-[acyl-carrier-protein] synthase (n-C16:1) | Cis-tetradec-7-enoyl-[acyl-carrier protein] (n-C14:1) + Malonyl-[acyl-carrier protein] => Acyl carrier protein + CO2 + 3-oxo-cis-palm-9-eoyl-[acyl-carrier protein] | cytosol | 2.3.1.41 | fabB [b2323] | -
3OAR161: 3-oxoacyl-[acyl-carrier-protein] reductase (n-C16:1) | NADPH + 3-oxo-cis-palm-9-eoyl-[acyl-carrier protein] => (R)-3-hydroxy-cis-palm-9-eoyl-[acyl-carrier protein] + NADP+ | cytosol | 1.1.1.100 | fabG [b1093] | -
3HAD161: 3-hydroxyacyl-[acyl-carrier-protein] dehydratase (n-C16:1) | (R)-3-hydroxy-cis-palm-9-eoyl-[acyl-carrier protein] => Trans-3-cis-9-palmitoleoyl-[acyl-carrier protein] | cytosol | 4.2.1.61 | fabZ [b0180] or fabA [b0954] | -
EAR161x: Enoyl-[acyl-carrier-protein] reductase (NADH) (n-C16:1) | Trans-3-cis-9-palmitoleoyl-[acyl-carrier protein] + NADH => NAD+ + Cis-hexadec-9-enoyl-[acyl-carrier protein] (n-C16:1) | cytosol | 1.3.1.9 | fabI [b1288] | -
3OAS181: 3-oxoacyl-[acyl-carrier-protein] synthase (n-C18:1) | Malonyl-[acyl-carrier protein] + Cis-hexadec-9-enoyl-[acyl-carrier protein] (n-C16:1) => Acyl carrier protein + CO2 + 3-oxo-cis-vacc-11-enoyl-[acyl-carrier protein] | cytosol | 2.3.1.179 | fabF [b1095] | -
3OAR181: 3-oxoacyl-[acyl-carrier-protein] reductase (n-C18:1) | NADPH + 3-oxo-cis-vacc-11-enoyl-[acyl-carrier protein] => (R)-3-hydroxy-cis-vacc-11-enoyl-[acyl-carrier protein] + NADP+ | cytosol | 1.1.1.100 | fabG [b1093] | -
3HAD181: 3-hydroxyacyl-[acyl-carrier-protein] dehydratase (n-C18:1) | (R)-3-hydroxy-cis-vacc-11-enoyl-[acyl-carrier protein] => Trans-3-cis-11-vacceoyl-[acyl-carrier protein] | cytosol | 4.2.1.61 | fabA [b0954] or fabZ [b0180] | -
EAR181x: Enoyl-[acyl-carrier-protein] reductase (NADH) (n-C18:1) | NADH + Trans-3-cis-11-vacceoyl-[acyl-carrier protein] => Cis-octadec-11-enoyl-[acyl-carrier protein] (n-C18:1) + NAD+ | cytosol | 1.3.1.9 | fabI [b1288] | -
EAR181y: Enoyl-[acyl-carrier-protein] reductase (NADPH) (n-C18:1) | NADPH + Trans-3-cis-11-vacceoyl-[acyl-carrier protein] => Cis-octadec-11-enoyl-[acyl-carrier protein] (n-C18:1) + NADP+ | cytosol | 1.3.1.10 | fabI [b1288] | -
EAR161y: Enoyl-[acyl-carrier-protein] reductase (NADPH) (n-C16:1) | NADPH + Trans-3-cis-9-palmitoleoyl-[acyl-carrier protein] => Cis-hexadec-9-enoyl-[acyl-carrier protein] (n-C16:1) + NADP+ | cytosol | 1.3.1.10 | fabI [b1288] | -
EAR160x: Enoyl-[acyl-carrier-protein] reductase (NADH) (n-C16:0) | NADH + Trans-Hexadec-2-enoyl-[acyl-carrier protein] => NAD+ + Palmitoyl-ACP (n-C16:0ACP) | cytosol | 1.3.1.9 | fabI [b1288] | -
EAR140x: Enoyl-[acyl-carrier-protein] reductase (NADH) (n-C14:0) | Trans-Tetradec-2-enoyl-[acyl-carrier protein] + NADH => Myristoyl-ACP (n-C14:0ACP) + NAD+ | cytosol | 2.3.1.- | fabI [b1288] | -
EAR120x: Enoyl-[acyl-carrier-protein] reductase (NADH) (n-C12:0) | Trans-Dodec-2-enoyl-[acyl-carrier protein] + NADH => NAD+ + Dodecanoyl-ACP (n-C12:0ACP) | cytosol | 2.3.1.- | fabI [b1288] | -
EAR100x: Enoyl-[acyl-carrier-protein] reductase (NADH) (n-C10:0) | NADH + Trans-Dec-2-enoyl-[acyl-carrier protein] => Decanoyl-ACP (n-C10:0ACP) + NAD+ | cytosol | 2.3.1.- | fabI [b1288] | -
T2DECAI: Trans-2-decenoyl-ACP isomerase | Trans-Dec-2-enoyl-[acyl-carrier protein] <=> Cis-dec-3-enoyl-[acyl-carrier protein] (n-C10:1) | cytosol | - | fabA [b0954] | -
3OAS121: 3-oxoacyl-[acyl-carrier-protein] synthase (n-C12:1) | Cis-dec-3-enoyl-[acyl-carrier protein] (n-C10:1) + Malonyl-[acyl-carrier protein] => Acyl carrier protein + 3-oxo-cis-dodec-5-enoyl-[acyl-carrier protein] + CO2 | cytosol | 2.3.1.41 | fabB [b2323] | -
3OAR121: 3-oxoacyl-[acyl-carrier-protein] reductase (n-C12:1) | NADPH + 3-oxo-cis-dodec-5-enoyl-[acyl-carrier protein] => (R)-3-hydroxy-cis-dodec-5-enoyl-[acyl-carrier protein] + NADP+ | cytosol | 1.1.1.100 | fabG [b1093] | -
3HAD121: 3-hydroxyacyl-[acyl-carrier-protein] dehydratase (n-C12:1) | (R)-3-hydroxy-cis-dodec-5-enoyl-[acyl-carrier protein] => Trans-3-cis-5-dodecenoyl-[acyl-carrier protein] | cytosol | 4.2.1.61 | fabZ [b0180] or fabA [b0954] | -
EAR121x: Enoyl-[acyl-carrier-protein] reductase (NADH) (n-C12:1) | Trans-3-cis-5-dodecenoyl-[acyl-carrier protein] + NADH => NAD+ + Cis-dodec-5-enoyl-[acyl-carrier protein] (n-C12:1) | cytosol | 1.3.1.9 | fabI [b1288] | -
3OAS141: 3-oxoacyl-[acyl-carrier-protein] synthase (n-C14:1) | Malonyl-[acyl-carrier protein] + Cis-dodec-5-enoyl-[acyl-carrier protein] (n-C12:1) => Acyl carrier protein + CO2 + 3-oxo-cis-myristol-7-eoyl-[acyl-carrier protein] | cytosol | 2.3.1.41 | fabB [b2323] | -
3OAR141: 3-oxoacyl-[acyl-carrier-protein] reductase (n-C14:1) | NADPH + 3-oxo-cis-myristol-7-eoyl-[acyl-carrier protein] => (R)-3-hydroxy-cis-myristol-7-eoyl-[acyl-carrier protein] + NADP+ | cytosol | 1.1.1.100 | fabG [b1093] | -
3HAD141: 3-hydroxyacyl-[acyl-carrier-protein] dehydratase (n-C14:1) | (R)-3-hydroxy-cis-myristol-7-eoyl-[acyl-carrier protein] => Trans-3-cis-7-myristoleoyl-[acyl-carrier protein] | cytosol | 4.2.1.61 | fabA [b0954] or fabZ [b0180] | -
EAR141x: Enoyl-[acyl-carrier-protein] reductase (NADH) (n-C14:1) | Trans-3-cis-7-myristoleoyl-[acyl-carrier protein] + NADH => Cis-tetradec-7-enoyl-[acyl-carrier protein] (n-C14:1) + NAD+ | cytosol | 1.3.1.9 | fabI [b1288] | -
EAR141y: Enoyl-[acyl-carrier-protein] reductase (NADPH) (n-C14:1) | Trans-3-cis-7-myristoleoyl-[acyl-carrier protein] + NADPH => Cis-tetradec-7-enoyl-[acyl-carrier protein] (n-C14:1) + NADP+ | cytosol | 1.3.1.10 | fabI [b1288] | -
EAR121y: Enoyl-[acyl-carrier-protein] reductase (NADPH) (n-C12:1) | NADPH + Trans-3-cis-5-dodecenoyl-[acyl-carrier protein] => Cis-dodec-5-enoyl-[acyl-carrier protein] (n-C12:1) + NADP+ | cytosol | 1.3.1.10 | fabI [b1288] | -
FA80ACPHi: Fatty-acyl-ACP hydrolase | Octanoyl-ACP (n-C8:0ACP) => Acyl carrier protein + Octanoate (n-C8:0) | cytosol | 3.1.2.21 | acpH [b0404] | -
FACOAL161t2pp: Fatty-acid-CoA ligase (hexadecenoate transport via vectoral Co-A coupling) | Hexadecenoate (n-C16:1) [periplasm] + H+ [periplasm] + ATP [cytosol] + CoA [cytosol] => Diphosphate [cytosol] + Hexadecenoyl-CoA (n-C16:1CoA) [cytosol] + AMP [cytosol] | several | - | fadD [b1805] or fadK [b1701] | -
FACOAE161: Fatty-acid-CoA thioesterase (hexadecenoate) | Hexadecenoyl-CoA (n-C16:1CoA) => CoA + Hexadecenoate (n-C16:1) | cytosol | - | tesB [b0452] | -
ALAALAr: D-alanine-D-alanine ligase (reversible) | ATP + 2 D-Alanine <=> Phosphate + D-Alanyl-D-alanine + ADP | cytosol | 6.3.2.4 | ddlA [b0381] or ddlB [b0092] | -
UGMDDS: UDP-N-acetylmuramoyl-L-alanyl-D-glutamyl-meso-2,6-diaminopimeloyl-D-alanyl-D-alanine synthetase | D-Alanyl-D-alanine + UDP-N-acetylmuramoyl-L-alanyl-D-gamma-glutamyl-meso-2,6-diaminopimelate + ATP => ADP + Phosphate + UDP-N-acetylmuramoyl-L-alanyl-D-glutamyl-meso-2,6-diaminopimeloyl-D-alanyl-D-alanine | cytosol | 6.3.2.10 | murF [b0086] | -
FACOAL160t2pp: Fatty-acid-CoA ligase (hexadecanoate transport via vectoral Co-A coupling) | H+ [periplasm] + Hexadecanoate (n-C16:0) [periplasm] + ATP [cytosol] + CoA [cytosol] => Palmitoyl-CoA (n-C16:0CoA) [cytosol] + Diphosphate [cytosol] + AMP [cytosol] | several | - | fadK [b1701] or fadD [b1805] | -
FACOAE160: Fatty-acid-CoA thioesterase (hexadecanoate) | Palmitoyl-CoA (n-C16:0CoA) => Hexadecanoate (n-C16:0) + CoA | cytosol | 3.1.2.2, 3.1.2.22 | tesB [b0452] | -
FACOAL140t2pp: Fatty-acid-CoA ligase (tetradecanoate transport via vectoral Co-A coupling) | H+ [periplasm] + Tetradecanoate (n-C14:0) [periplasm] + ATP [cytosol] + CoA [cytosol] => Tetradecanoyl-CoA (n-C14:0CoA) [cytosol] + Diphosphate [cytosol] + AMP [cytosol] | several | - | fadK [b1701] or fadD [b1805] | -
FACOAE140: Fatty-acid-CoA thioesterase (tetradecanoate) | Tetradecanoyl-CoA (n-C14:0CoA) => CoA + Tetradecanoate (n-C14:0) | cytosol | 3.1.2.2 | tesB [b0452] | -
FACOAL141t2pp: Fatty-acid-CoA ligase (tetradecenoate transport via vectoral Co-A coupling) | Tetradecenoate (n-C14:1) [periplasm] + H+ [periplasm] + ATP [cytosol] + CoA [cytosol] => Tetradecenoyl-CoA (n-C14:1CoA) [cytosol] + Diphosphate [cytosol] + AMP [cytosol] | several | - | fadK [b1701] or fadD [b1805] | -
FACOAE141: Fatty-acid-CoA thioesterase (tetradecenoate) | Tetradecenoyl-CoA (n-C14:1CoA) => Tetradecenoate (n-C14:1) + CoA | cytosol | - | tesB [b0452] | -
3OAR40: 3-oxoacyl-[acyl-carrier-protein] reductase (n-C4:0) | Acetoacetyl-ACP + NADPH <=> (3R)-3-Hydroxyacyl-[acyl-carrier protein] + NADP+ | cytosol | 1.1.1.100 | fabG [b1093] | -
3HAD40: 3-hydroxyacyl-[acyl-carrier-protein] dehydratase (n-C4:0) | (3R)-3-Hydroxyacyl-[acyl-carrier protein] => But-2-enoyl-[acyl-carrier protein] | cytosol | 4.2.1.58 | fabA [b0954] or fabZ [b0180] | -
EAR40y: Enoyl-[acyl-carrier-protein] reductase (NADPH) (n-C4:0) | NADPH + But-2-enoyl-[acyl-carrier protein] => Butyryl-ACP (n-C4:0ACP) + NADP+ | cytosol | 2.3.1.86 | fabI [b1288] | -
3OAS60: 3-oxoacyl-[acyl-carrier-protein] synthase (n-C6:0) | Butyryl-ACP (n-C4:0ACP) + Malonyl-[acyl-carrier protein] => CO2 + Acyl carrier protein + 3-Oxohexanoyl-[acyl-carrier protein] | cytosol | 2.3.1.86 | fabF [b1095] or fabB [b2323] | -
3OAR60: 3-oxoacyl-[acyl-carrier-protein] reductase (n-C6:0) | 3-Oxohexanoyl-[acyl-carrier protein] + NADPH <=> NADP+ + (R)-3-Hydroxyhexanoyl-[acyl-carrier protein] | cytosol | 1.1.1.100, 2.3.1.-, 2.3.1.85 | fabG [b1093] | -
3HAD60: 3-hydroxyacyl-[acyl-carrier-protein] dehydratase (n-C6:0) | (R)-3-Hydroxyhexanoyl-[acyl-carrier protein] => Trans-Hex-2-enoyl-[acyl-carrier protein] | cytosol | 2.3.1.-, 2.3.1.85, 2.3.1.86 | fabA [b0954] or fabZ [b0180] | -
EAR60y: Enoyl-[acyl-carrier-protein] reductase (NADPH) (n-C6:0) | NADPH + Trans-Hex-2-enoyl-[acyl-carrier protein] => Hexanoyl-ACP (n-C6:0ACP) + NADP+ | cytosol | 2.3.1.86 | fabI [b1288] | -
3OAS80: 3-oxoacyl-[acyl-carrier-protein] synthase (n-C8:0) | Hexanoyl-ACP (n-C6:0ACP) + Malonyl-[acyl-carrier protein] => 3-Oxooctanoyl-[acyl-carrier protein] + CO2 + Acyl carrier protein | cytosol | 2.3.1.86 | fabB [b2323] or fabF [b1095] | -
3OAR80: 3-oxoacyl-[acyl-carrier-protein] reductase (n-C8:0) | 3-Oxooctanoyl-[acyl-carrier protein] + NADPH <=> (R)-3-Hydroxyoctanoyl-[acyl-carrier protein] + NADP+ | cytosol | 1.1.1.100, 2.3.1.-, 2.3.1.85 | fabG [b1093] | -
3HAD80: 3-hydroxyacyl-[acyl-carrier-protein] dehydratase (n-C8:0) | (R)-3-Hydroxyoctanoyl-[acyl-carrier protein] => Trans-Oct-2-enoyl-[acyl-carrier protein] | cytosol | 2.3.1.-, 2.3.1.85, 2.3.1.86 | fabA [b0954] or fabZ [b0180] | -
EAR80y: Enoyl-[acyl-carrier-protein] reductase (NADPH) (n-C8:0) | Trans-Oct-2-enoyl-[acyl-carrier protein] + NADPH => NADP+ + Octanoyl-ACP (n-C8:0ACP) | cytosol | 2.3.1.86 | fabI [b1288] | -
EAR80x: Enoyl-[acyl-carrier-protein] reductase (NADH) (n-C8:0) | Trans-Oct-2-enoyl-[acyl-carrier protein] + NADH => NAD+ + Octanoyl-ACP (n-C8:0ACP) | cytosol | 2.3.1.- | fabI [b1288] | -
EAR60x: Enoyl-[acyl-carrier-protein] reductase (NADH) (n-C6:0) | NADH + Trans-Hex-2-enoyl-[acyl-carrier protein] => Hexanoyl-ACP (n-C6:0ACP) + NAD+ | cytosol | 2.3.1.- | fabI [b1288] | -
EAR40x: Enoyl-[acyl-carrier-protein] reductase (NADH) (n-C4:0) | But-2-enoyl-[acyl-carrier protein] + NADH => Butyryl-ACP (n-C4:0ACP) + NAD+ | cytosol | 2.3.1.- | fabI [b1288] | -
FACOAL100t2pp: Fatty-acid-CoA ligase (decanoate transport via vectoral Co-A coupling) | H+ [periplasm] + CoA [cytosol] + ATP [cytosol] + Decanoate (n-C10:0) [periplasm] => Decanoyl-CoA (n-C10:0CoA) [cytosol] + Diphosphate [cytosol] + AMP [cytosol] | several | - | fadD [b1805] or fadK [b1701] | -
FACOAE100: Fatty-acid-CoA thioesterase (decanoate) | Decanoyl-CoA (n-C10:0CoA) => Decanoate (n-C10:0) + CoA | cytosol | 3.1.2.2 | tesB [b0452] | -
ETHAAL: Ethanolamine ammonia-lyase | Ethanolamine => Acetaldehyde + Ammonium | cytosol | 4.3.1.7 | eutC [b2440] and eutB [b2441] | -
G1PTT: Glucose-1-phosphate thymidylyltransferase | DTTP + D-Glucose 1-phosphate => Diphosphate + DTDPglucose | cytosol | 2.7.7.24 | rfbA [b2039] or rffH [b3789] | -
TDPGDH: DTDPglucose 4,6-dehydratase | DTDPglucose => DTDP-4-dehydro-6-deoxy-D-glucose | cytosol | 4.2.1.46 | rffG [b3788] or rfbB [b2041] | -
TDPDRE: DTDP-4-dehydrorhamnose 3,5-epimerase | DTDP-4-dehydro-6-deoxy-D-glucose => DTDP-4-dehydro-6-deoxy-L-mannose | cytosol | 5.1.3.13 | rfbC [b2038] | -
TDPDRR: DTDP-4-dehydrorhamnose reductase | NADPH + DTDP-4-dehydro-6-deoxy-L-mannose => DTDP-L-rhamnose + NADP+ | cytosol | 1.1.1.133 | rfbD [b2040] | -
MI1PP: Myo-inositol 1-phosphatase | 1D-myo-Inositol 1-phosphate => Myo-Inositol + Phosphate | cytosol | 3.1.3.25 | suhB [b2533] | -
FACOAL60t2pp: Fatty-acid-CoA ligase (hexanoate transport via vectoral Co-A coupling) | H+ [periplasm] + Hexanoate (n-C6:0) [periplasm] + ATP [cytosol] + CoA [cytosol] => Diphosphate [cytosol] + Hexanoyl-CoA (n-C6:0CoA) [cytosol] + AMP [cytosol] | several | - | fadD [b1805] or fadK [b1701] | -
FACOAE60: Fatty-acid-CoA thioesterase (hexanoate) | Hexanoyl-CoA (n-C6:0CoA) => Hexanoate (n-C6:0) + CoA | cytosol | - | tesB [b0452] | -
UDCPDPpp: Undecaprenyl-diphosphatase (periplasm) | Undecaprenyl diphosphate + H2O => H+ + Phosphate + Undecaprenyl phosphate | periplasm | - | bacA [b3057] or pgpB [b1278] or ybjG [b0841] | -
G1PACT: Glucosamine-1-phosphate N-acetyltransferase | Acetyl-CoA + D-Glucosamine 1-phosphate => CoA + N-Acetyl-D-glucosamine 1-phosphate | cytosol | 2.3.1.157, 2.3.1.4 | glmU [b3730] | -
UAGDP: UDP-N-acetylglucosamine diphosphorylase | UTP + N-Acetyl-D-glucosamine 1-phosphate => Diphosphate + UDP-N-acetyl-D-glucosamine | cytosol | 2.7.7.23 | glmU [b3730] | -
UAGCVT: UDP-N-acetylglucosamine 1-carboxyvinyltransferase | Phosphoenolpyruvate + UDP-N-acetyl-D-glucosamine => Phosphate + UDP-N-acetyl-3-O-(1-carboxyvinyl)-D-glucosamine | cytosol | 2.5.1.7 | murA [b3189] | -
UAPGR: UDP-N-acetylenolpyruvoylglucosamine reductase | NADPH + UDP-N-acetyl-3-O-(1-carboxyvinyl)-D-glucosamine => NADP+ + UDP-N-acetylmuramate | cytosol | 1.3.1.98 | murB [b3972] | -
UAMAS: UDP-N-acetylmuramoyl-L-alanine synthetase | L-Alanine + ATP + UDP-N-acetylmuramate => Phosphate + ADP + UDP-N-acetylmuramoyl-L-alanine | cytosol | 6.3.2.8 | murC [b0091] | -
UAMAGS: UDP-N-acetylmuramoyl-L-alanyl-D-glutamate synthetase | D-Glutamate + UDP-N-acetylmuramoyl-L-alanine + ATP => UDP-N-acetylmuramoyl-L-alanyl-D-glutamate + Phosphate + ADP | cytosol | 6.3.2.9 | murD [b0088] | -
UAAGDS: UDP-N-acetylmuramoyl-L-alanyl-D-glutamyl-meso-2,6-diaminopimelate synthetase | UDP-N-acetylmuramoyl-L-alanyl-D-glutamate + Meso-2,6-Diaminoheptanedioate + ATP => UDP-N-acetylmuramoyl-L-alanyl-D-gamma-glutamyl-meso-2,6-diaminopimelate + Phosphate + ADP | cytosol | 6.3.2.13 | murE [b0085] | -
UAG2E: UDP-N-acetylglucosamine 2-epimerase | UDP-N-acetyl-D-glucosamine <=> UDP-N-acetyl-D-mannosamine | cytosol | 5.1.3.14 | wecB [b3786] | -
UACMAMO: UDP-N-acetyl-D-mannosamine oxidoreductase | UDP-N-acetyl-D-mannosamine + 2 NAD+ => UDP-N-acetyl-D-mannosaminouronate + 2 NADH | cytosol | 1.1.1.336 | wecC [b3787] | -
FACOAL80t2pp: Fatty-acid-CoA ligase (octanoate transport via vectoral Co-A coupling) | H+ [periplasm] + Octanoate (n-C8:0) [periplasm] + ATP [cytosol] + CoA [cytosol] => Diphosphate [cytosol] + Octanoyl-CoA (n-C8:0CoA) [cytosol] + AMP [cytosol] | several | - | fadD [b1805] or fadK [b1701] | -
FACOAE80: Fatty-acid-CoA thioesterase (octanoate) | Octanoyl-CoA (n-C8:0CoA) => Octanoate (n-C8:0) + CoA | cytosol | - | tesB [b0452] | -
FACOAL180t2pp: Fatty-acid-CoA ligase (octadecanoate transport via vectoral Co-A coupling) | Octadecanoate (n-C18:0) [periplasm] + H+ [periplasm] + ATP [cytosol] + CoA [cytosol] => Diphosphate [cytosol] + Stearoyl-CoA (n-C18:0CoA) [cytosol] + AMP [cytosol] | several | - | fadK [b1701] or fadD [b1805] | -
FACOAE180: Fatty-acid-CoA thioesterase (octadecanoate) | Stearoyl-CoA (n-C18:0CoA) => Octadecanoate (n-C18:0) + CoA | cytosol | 3.1.2.2 | tesB [b0452] | -
FACOAL181t2pp: Fatty-acid-CoA ligase (octadecenoate transport via vectoral Co-A coupling) | H+ [periplasm] + Octadecenoate (n-C18:1) [periplasm] + ATP [cytosol] + CoA [cytosol] => Diphosphate [cytosol] + Octadecenoyl-CoA (n-C18:1CoA) [cytosol] + AMP [cytosol] | several | - | fadD [b1805] or fadK [b1701] | -
FACOAE181: Fatty-acid-CoA thioesterase (octadecenoate) | Octadecenoyl-CoA (n-C18:1CoA) => CoA + Octadecenoate (n-C18:1) | cytosol | - | tesB [b0452] | -
GDMANE: GDP-4-dehydro-6-deoxy-D-mannose epimerase | GDP-4-dehydro-6-deoxy-D-mannose => GDP-4-oxo-L-fucose | cytosol | 5 | fcl [b2052] | -
GOFUCR: GDP-4-oxo-L-fucose reductase | NADPH + GDP-4-oxo-L-fucose => GDP-L-fucose + NADP+ | cytosol | 1.1.1.271 | fcl [b2052] | -
GMAND: GDP-D-mannose dehydratase | GDP-D-mannose => GDP-4-dehydro-6-deoxy-D-mannose | cytosol | 4.2.1.47 | gmd [b2053] | -
GDPMNP: GDP-mannose phyrophosphatase | GDP-D-mannose => D-Mannose 1-phosphate + GMP | cytosol | 3.6.1.-, 3.6.1.21 | nudK [b2467] | -
MAN1PT2: Mannose-1-phosphate guanylyltransferase (GDP) | D-Mannose 1-phosphate + GDP => GDP-D-mannose + Phosphate | cytosol | 2.7.7.22 | cpsB [b2049] | -
GDPMNH: GDP-mannose mannosyl hydrolase | GDP-D-mannose => D-Mannose + GDP | cytosol | - | gmm [b2051] | -

Genes: fabB, fabG, fabA, fabZ, tesB, fabI, rffM, wecA, aas, acpP, galU, fcl, glmS, pgpB, ybjG, bacA, glf, murA, murF, rffG, rfbB, wecF, murD, fadK, fadD, acpH, murB, fabF, gmd, rfbD, rfbC, wecB, wecE, ddlA, ddlB, murC, wecC, murG, nudK, gmm, ugd, murI, cpsB, glmM, mraY, eutC, eutB, rfbA, rffH, suhB, glmU, murE, rffC